One subsystem of lactis_Fisetin (AndrasHartmann/OptPipe), a genome-scale metabolic model of Lactococcus lactis: 6 reactions and 6 genes.

reaction | equation | compartment | EC | gene rule | PMID
S adenosylmethione2 demethylmenaquinone methyltransferase | 2 Demethylmenaquinone 8 + S Adenosyl L methionine → S Adenosyl L homocysteine + H + Menaquinone_8 | cytoplasm | - | llmg_0753 | -
2 dehydropantoate 2 reductase | 2_Dehydropantoate + H + Nicotinamide adenine dinucleotide phosphate reduced → NADP+ + R Pantoate | cytoplasm | 1.1.1.169 | llmg_1277 or llmg_1131 | -
2 dehydropantoate 2 reductase | 2_Dehydropantoate + H + Nicotinamide adenine dinucleotide phosphate reduced ⇌ NADP+ + R Pantoate | cytoplasm | - | llmg_1131 | -
1 deoxy D xylulose 5 phosphate synthase | Glyceraldehyde 3 phosphate + H + Pyruvate → CO2 + 1 deoxy D xylulose 5 phosphate | cytoplasm | 2.2.1.7 | llmg_0749 | -
pantetheine phosphate adenylyltransferase | ATP + H + Pantetheine 4 phosphate ⇌ Dephospho_CoA + Diphosphate | cytoplasm | - | llmg_2443 | -
thiaminase | H2O + Thiamin → 4 Amino 5 hydroxymethyl 2 methylpyrimidine + 4 Methyl 5 2 hydroxyethyl thiazole + H | cytoplasm | 3.5.99.2 | llmg_1961 | -

Subsystem: Vitamins Cofactor Biosynthesis